Cardiolipin Biosynthesis CL(18:1(9Z)/22:5(7Z,10Z,13Z,16Z,19Z)/20:2(11Z,14Z)/18:4(6Z,9Z,12Z,15Z)) (SMP0216172, PW217865)

Organism: Homo sapiens
Category: Metabolic

Reactions among these elements
1. Dihydroxyacetone phosphate + NADH => Glycerol 3-phosphate + NAD; catalyst: Glycerol-3-phosphate dehydrogenase [NAD(+)], cytoplasmic (GPD1)
2. Oleoyl-CoA + Glycerol 3-phosphate => Coenzyme A + LysoPA(18:1(9Z)/0:0); catalyst: Glycerol-3-phosphate acyltransferase (GPAM), glycerol-3-phosphate acyltransferase
3. LysoPA(18:1(9Z)/0:0) + Clupanodonoyl-CoA => PA(18:1(9Z)/22:5(7Z,10Z,13Z,16Z,19Z)) + Coenzyme A; catalyst: 1-Acyl-sn-glycerol-3-phosphate acyltransferase epsilon (AGPAT5)
4. Cytidine triphosphate + PA(18:1(9Z)/22:5(7Z,10Z,13Z,16Z,19Z)) => Pyrophosphate + CDP-DG(18:1(9Z)/22:5(7Z,10Z,13Z,16Z,19Z)); catalyst: Phosphatidate cytidylyltransferase 2 (CDS2)
5. CDP-DG(18:1(9Z)/22:5(7Z,10Z,13Z,16Z,19Z)) + Glycerol 3-phosphate => PGP(18:1(9Z)/22:5(7Z,10Z,13Z,16Z,19Z)) + Cytidine monophosphate; catalyst: CDP-diacylglycerol--glycerol-3-phosphate 3-phosphatidyltransferase, mitochondrial (PGS1)

Proteins
Glycerol-3-phosphate dehydrogenase [NAD(+)], cytoplasmic (GPD1, P21695); 1-Acyl-sn-glycerol-3-phosphate acyltransferase epsilon (AGPAT5, Q9NUQ2); Phosphatidate cytidylyltransferase 2 (CDS2, O95674); CDP-diacylglycerol--glycerol-3-phosphate 3-phosphatidyltransferase, mitochondrial (PGS1, Q32NB8); Phosphatidylglycerophosphatase and protein-tyrosine phosphatase 1 (PTPMT1, Q8WUK0); Cardiolipin synthase (CRLS1, Q9UJA2); Glycerol-3-phosphate acyltransferase

Genes in the diagram
GPAM

Metabolites
CDP-DG(18:1(9Z)/22:5(7Z,10Z,13Z,16Z,19Z)); Clupanodonoyl-CoA; Coenzyme A; Cytidine monophosphate; Cytidine triphosphate; Dihydroxyacetone phosphate; Glycerol 3-phosphate; Hydrogen Ion; LysoPA(18:1(9Z)/0:0); NAD; NADH; Oleoyl-CoA; PA(18:1(9Z)/22:5(7Z,10Z,13Z,16Z,19Z)); PG(16:0/16:0); PGP(18:1(9Z)/22:5(7Z,10Z,13Z,16Z,19Z)); Phosphate; Pyrophosphate; Water

Summary
Cardiolipin (CL) is an important component of the inner mitochondrial membrane where it constitutes about 20% of the total lipid composition. It is essential for the optimal function of numerous enzymes that are involved in mitochondrial energy metabolism (Wikipedia). Cardiolipin biosynthesis occurs mainly in the mitochondria, but there also exists an alternative synthesis route for CDP-diacylglycerol that takes place in the endoplasmic reticulum. This second route may supplement this pathway. All membrane-localized enzymes are coloured dark green in the image. First, dihydroxyacetone phosphate (or glycerone phosphate) from glycolysis is used by the cytosolic enzyme glycerol-3-phosphate dehydrogenase [NAD(+)] to synthesize sn-glycerol 3-phosphate. Second, the mitochondrial outer membrane enzyme glycerol-3-phosphate acyltransferase esterifies an acyl-group to the sn-1 position of sn-glycerol 3-phosphate to form 1-acyl-sn-glycerol 3-phosphate (lysophosphatidic acid or LPA). Third, the enzyme 1-acyl-sn-glycerol-3-phosphate acyltransferase converts LPA into phosphatidic acid (PA or 1,2-diacyl-sn-glycerol 3-phosphate) by esterifying an acyl-group to the sn-2 position of the glycerol backbone. PA is then transferred to the inner mitochondrial membrane to continue cardiolipin synthesis. Fourth, magnesium-dependent phosphatidate cytidylyltransferase catalyzes the conversion of PA into CDP-diacylglycerol. Fifth, CDP-diacylglycerol--glycerol-3-phosphate 3-phosphatidyltransferase synthesizes phosphatidylglycerophosphate (PGP). Sixth, phosphatidylglycerophosphatase and protein-tyrosine phosphatase dephosphorylates PGP to form phosphatidylglycerol (PG). Last, cardiolipin synthase catalyzes the synthesis of cardiolipin by transferring a phosphatidyl group from a second CDP-diacylglycerol to PG. It requires a divalent metal cation cofactor.

References
PMID 16678169, PMID 21173190, PMID 22409430, PMID 18238778, PMID 16460752, PMID 24549054, PMID 7772607, PMID 14702039, PMID 17974005